Aliivibrio_sp_A10_bc56_testmultiplegenomes (TheMEMOLab/SalmonMicrobialGenomeAtlas_SMGA): Reactions with no subsystem
Organism: an organism or community that the file does not name
23 reactions and 34 genes.

1. arsenate reductase (ASR), EC 1.20.4.1
   arsenate + 2 Reduced glutathione → arsenite + Oxidized glutathione + H2O  (cytosol)
   Genes: Aliivibrio_sp._A10_bc56__testmultiplegenomes.RAST.CDS.68

2. ATP synthase (four protons for one ATP) (ATPS4r), EC 3.6.3.14
   ADP [cytosol] + 4 H+ [extracellular space] + phosphate [cytosol] ⇌ ATP [cytosol] + H2O [cytosol] + 3 H+ [cytosol]
   Genes: Aliivibrio_sp._A10_bc56__testmultiplegenomes.RAST.CDS.1065 or Aliivibrio_sp._A10_bc56__testmultiplegenomes.RAST.CDS.1066 or (Aliivibrio_sp._A10_bc56__testmultiplegenomes.RAST.CDS.1068 and Aliivibrio_sp._A10_bc56__testmultiplegenomes.RAST.CDS.1062 and Aliivibrio_sp._A10_bc56__testmultiplegenomes.RAST.CDS.1063 and Aliivibrio_sp._A10_bc56__testmultiplegenomes.RAST.CDS.1060 and Aliivibrio_sp._A10_bc56__testmultiplegenomes.RAST.CDS.1064 and Aliivibrio_sp._A10_bc56__testmultiplegenomes.RAST.CDS.1061) or Aliivibrio_sp._A10_bc56__testmultiplegenomes.RAST.CDS.1067

3. formaldehyde glutathione ligase (spontaneous) (FALGTHLs), EC 4.4.1.22
   formaldehyde + Reduced glutathione ⇌ hydroxymethylglutathione  (cytosol)
   Genes: Aliivibrio_sp._A10_bc56__testmultiplegenomes.RAST.CDS.4077

4. formate dehydrogenase (quinone-8: 2 protons) (FDH2), EC 1.2.2.1
   Formate [cytosol] + 3 H+ [cytosol] + Ubiquinone-8 [cytosol] → CO2 [cytosol] + 2 H+ [extracellular space] + Ubiquinol-8 [cytosol]
   Genes: Aliivibrio_sp._A10_bc56__testmultiplegenomes.RAST.CDS.2517

5. flavin reductase (FLVR), EC 1.5.1.30, 1.5.1.41
   H+ + NADPH + Riboflavin → NADP+ + Reduced riboflavin  (cytosol)
   Genes: Aliivibrio_sp._A10_bc56__testmultiplegenomes.RAST.CDS.1130

6. flavin reductase (NAD) (FLVRx), EC 1.5.1.36, 1.5.1.41
   H+ + NADH + Riboflavin → NAD+ + Reduced riboflavin  (cytosol)
   Genes: Aliivibrio_sp._A10_bc56__testmultiplegenomes.RAST.CDS.1130

7. ferredoxin oxidoreductase (FRDOr)
   Reduced ferredoxin + NADP+ ⇌ Oxidized ferredoxin + H+ + NADPH  (cytosol)
   Genes: Aliivibrio_sp._A10_bc56__testmultiplegenomes.RAST.CDS.269

8. hydrogenase (ubiquinone-8: 2 protons) (HYD1)
   Hydrogen [cytosol] + 2 H+ [cytosol] + Ubiquinone-8 [cytosol] → 2 H+ [extracellular space] + Ubiquinol-8 [cytosol]
   Genes: Aliivibrio_sp._A10_bc56__testmultiplegenomes.RAST.CDS.2042

9. NADH dehydrogenase (ubiquinone-8 ) (NADH5)
   H+ + NADH + Ubiquinone-8 → NAD+ + Ubiquinol-8  (cytosol)
   Genes: Aliivibrio_sp._A10_bc56__testmultiplegenomes.RAST.CDS.861 or Aliivibrio_sp._A10_bc56__testmultiplegenomes.RAST.CDS.2242

10. Nitrate reductase (Ubiquinol-8) (NO3R1)
   2 H+ [cytosol] + Nitrate [cytosol] + Ubiquinol-8 [cytosol] → H2O [cytosol] + 2 H+ [extracellular space] + Nitrite [cytosol] + Ubiquinone-8 [cytosol]
   Genes: (Aliivibrio_sp._A10_bc56__testmultiplegenomes.RAST.CDS.407 and Aliivibrio_sp._A10_bc56__testmultiplegenomes.RAST.CDS.408) or Aliivibrio_sp._A10_bc56__testmultiplegenomes.RAST.CDS.2936

11. nitrite Reductase (NADH) (NTRIR2x), EC 1.7.1.15, 1.7.1.4
   5 H+ + 3 NADH + Nitrite → 2 H2O + 3 NAD+ + Ammonium  (cytosol)
   Genes: Aliivibrio_sp._A10_bc56__testmultiplegenomes.RAST.CDS.2936 and (Aliivibrio_sp._A10_bc56__testmultiplegenomes.RAST.CDS.2939 or Aliivibrio_sp._A10_bc56__testmultiplegenomes.RAST.CDS.1854) and (Aliivibrio_sp._A10_bc56__testmultiplegenomes.RAST.CDS.2937 or Aliivibrio_sp._A10_bc56__testmultiplegenomes.RAST.CDS.2938 or Aliivibrio_sp._A10_bc56__testmultiplegenomes.RAST.CDS.1855)

12. Nitrite reductase (NADP) (NTRIR2y), EC 1.7.1.4
   5 H+ + 3 NADPH + Nitrite → 2 H2O + 3 NADP+ + Ammonium  (cytosol)
   Genes: (Aliivibrio_sp._A10_bc56__testmultiplegenomes.RAST.CDS.2939 or Aliivibrio_sp._A10_bc56__testmultiplegenomes.RAST.CDS.1854) or (Aliivibrio_sp._A10_bc56__testmultiplegenomes.RAST.CDS.1855 or Aliivibrio_sp._A10_bc56__testmultiplegenomes.RAST.CDS.2938 or Aliivibrio_sp._A10_bc56__testmultiplegenomes.RAST.CDS.2937)

13. Cytochrome c nitrite reductase (NTRIR5)
   6 Ferricytochrome c + 2 H2O + Ammonium ⇌ 6 Ferrocytochrome C + 8 H+ + Nitrite  (cytosol)
   Genes: Aliivibrio_sp._A10_bc56__testmultiplegenomes.RAST.CDS.37

14. Dimethyl sulfoxide reductase (Menaquinol 8) (DMSOR1)
   Dimethyl sulfoxide + Menaquinol 8 → Dimethyl sulfide + H2O + Menaquinone 8  (cytosol)
   Genes: Aliivibrio_sp._A10_bc56__testmultiplegenomes.RAST.CDS.3947 or Aliivibrio_sp._A10_bc56__testmultiplegenomes.RAST.CDS.3945 or Aliivibrio_sp._A10_bc56__testmultiplegenomes.RAST.CDS.3946

15. NADH dehydrogenase (menaquinone-8 & 0 protons) (NADH10)
   H+ + Menaquinone 8 + NADH → Menaquinol 8 + NAD+  (cytosol)
   Genes: Aliivibrio_sp._A10_bc56__testmultiplegenomes.RAST.CDS.861 or Aliivibrio_sp._A10_bc56__testmultiplegenomes.RAST.CDS.2242

16. Nitrate reductase (Menaquinol-8) (NO3R2)
   2 H+ [cytosol] + Menaquinol 8 [cytosol] + Nitrate [cytosol] → H2O [cytosol] + 2 H+ [extracellular space] + Menaquinone 8 [cytosol] + Nitrite [cytosol]
   Genes: Aliivibrio_sp._A10_bc56__testmultiplegenomes.RAST.CDS.2936 or (Aliivibrio_sp._A10_bc56__testmultiplegenomes.RAST.CDS.2938 or Aliivibrio_sp._A10_bc56__testmultiplegenomes.RAST.CDS.1855 or Aliivibrio_sp._A10_bc56__testmultiplegenomes.RAST.CDS.2937)

17. Trimethylamine N-oxide reductase menaquinol 8 (extracellular) (TMAOR1ei)
   H+ [extracellular space] + Menaquinol 8 [cytosol] + Trimethylamine N-oxide [extracellular space] ⇌ H2O [extracellular space] + Menaquinone 8 [cytosol] + trimethylamine [extracellular space]
   Genes: Aliivibrio_sp._A10_bc56__testmultiplegenomes.RAST.CDS.2697

18. bio1
   0.00280616 10-Formyltetrahydrofolate + 0.00280616 2-Demethylmenaquinone 8 + 0.00280616 5-Methyltetrahydrofolate + 0.00280616 acyl carrier protein + 0.0250106 Peptidoglycan polymer (n subunits) + 0.00280616 Adenosylcobalamin + 0.427934 L-alanine + 0.00280616 S-Adenosyl-L-methionine + 0.246697 L-arginine + 0.200831 L-asparagine + 0.200831 L-aspartate + 40.1102 ATP + 0.00280616 Biotin + 0.00280616 calcium(2+) + 0.00280616 Chloride + 0.0311453 cardiolipin (tetraoctadecanoyl, n-C18:0) + 0.00280616 CoA + 0.00280616 Co2+ + 0.0250106 core oligosaccharide lipid A + 0.0841036 CTP + 0.00280616 Cu2+ + 0.0761465 L-cysteine + 0.0195795 dATP + 0.0124655 dCTP + 0.0124655 dGTP + DNA replication + 0.0195795 dTTP + 0.00280616 FAD + 0.00280616 Fe2+ + 0.00280616 Fe3+ + 0.00280616 FMN + 0.219088 L-glutamine + 0.219088 L-glutamate + 0.50987 Glycine + 0.00280616 Reduced glutathione + 0.135407 GTP + 35.5403 H2O + 0.0792636 L-histidine + 0.241799 L-isoleucine + 0.00280616 potassium + 0.375389 L-leucine + 0.285438 L-lysine + 0.127801 L-methionine + 0.00280616 magnesium + 0.00280616 Mn2+ + 0.00280616 Menaquinone 8 + 0.00280616 NAD+ + 0.00280616 NADP+ + 0.0311453 phosphatidylethanolamine (dioctadecanoyl, n-C18:0) + 0.0311453 Phosphatidylglycerol (dioctadecanoyl, n-C18:0) + 0.154519 L-phenylalanine + 0.00280616 Protoheme + 0.184355 L-proline + Protein biosynthesis + 0.00280616 Putrescine + 0.00280616 Pyridoxal 5-phosphate + 0.00280616 Ubiquinone-8 + 0.00280616 Riboflavin + RNA transcription + 0.179456 L-serine + 0.00280616 Siroheme + 0.00280616 sulfate + 0.00280616 Spermidine + 0.00280616 5,6,7,8-Tetrahydrofolate + 0.00280616 Thiamine diphosphate + 0.211073 L-threonine + 0.0472019 L-tryptophan + 0.120677 L-tyrosine + 0.00280616 UDP-N-acetyl-alpha-D-glucosamine(2-) + 0.0250106 Undecaprenyl diphosphate + 0.0908319 UTP + 0.352233 L-valine + 0.00280616 Zinc → 0.0250106 Peptidoglycan polymer (n-1 subunits) + 40 ADP + 0.00280616 apoprotein + Produced biomass + 0.00280616 Cobinamide + 0.00280616 5,6-Dimethylbenzimidazole + 40 H+ + 39.9972 phosphate + 0.484608 Diphosphate  (cytosol)

19. Trimethylamine N-oxide reductase demethylmenaquinol 8 (extracellular) (TMAOR2e)
   2-Demethylmenaquinol 8 [cytosol] + H+ [extracellular space] + Trimethylamine N-oxide [extracellular space] ⇌ 2-Demethylmenaquinone 8 [cytosol] + H2O [extracellular space] + trimethylamine [extracellular space]
   Genes: Aliivibrio_sp._A10_bc56__testmultiplegenomes.RAST.CDS.2697

20. NADH dehydrogenase (demethylmenaquinone-8 & 0 protons) (NADH9)
   2-Demethylmenaquinone 8 + H+ + NADH → 2-Demethylmenaquinol 8 + NAD+  (cytosol)
   Genes: Aliivibrio_sp._A10_bc56__testmultiplegenomes.RAST.CDS.2242 or Aliivibrio_sp._A10_bc56__testmultiplegenomes.RAST.CDS.861

21. Dimethyl sulfoxide reductase (Demethylmenaquinol 8) (DMSOR2)
   2-Demethylmenaquinol 8 + Dimethyl sulfoxide → 2-Demethylmenaquinone 8 + Dimethyl sulfide + H2O  (cytosol)
   Genes: Aliivibrio_sp._A10_bc56__testmultiplegenomes.RAST.CDS.3947 or Aliivibrio_sp._A10_bc56__testmultiplegenomes.RAST.CDS.3945 or Aliivibrio_sp._A10_bc56__testmultiplegenomes.RAST.CDS.3946

22. Trimethylamine N-oxide reductase (demethylmenaquinol 8) (TMAOR2)
   2-Demethylmenaquinol 8 + H+ + Trimethylamine N-oxide → 2-Demethylmenaquinone 8 + H2O + trimethylamine  (cytosol)
   Genes: Aliivibrio_sp._A10_bc56__testmultiplegenomes.RAST.CDS.3947 or Aliivibrio_sp._A10_bc56__testmultiplegenomes.RAST.CDS.3945 or Aliivibrio_sp._A10_bc56__testmultiplegenomes.RAST.CDS.3946

23. Trimethylamine N-oxide reductase (menaquinol 8) (TMAOR1)
   H+ + Menaquinol 8 + Trimethylamine N-oxide → H2O + Menaquinone 8 + trimethylamine  (cytosol)
   Genes: Aliivibrio_sp._A10_bc56__testmultiplegenomes.RAST.CDS.2824 or Aliivibrio_sp._A10_bc56__testmultiplegenomes.RAST.CDS.3752 or Aliivibrio_sp._A10_bc56__testmultiplegenomes.RAST.CDS.3753 or Aliivibrio_sp._A10_bc56__testmultiplegenomes.RAST.CDS.2823

Genes: Aliivibrio_sp._A10_bc56__testmultiplegenomes.RAST.CDS.68, Aliivibrio_sp._A10_bc56__testmultiplegenomes.RAST.CDS.1065, Aliivibrio_sp._A10_bc56__testmultiplegenomes.RAST.CDS.1066, Aliivibrio_sp._A10_bc56__testmultiplegenomes.RAST.CDS.1068, Aliivibrio_sp._A10_bc56__testmultiplegenomes.RAST.CDS.1062, Aliivibrio_sp._A10_bc56__testmultiplegenomes.RAST.CDS.1063, Aliivibrio_sp._A10_bc56__testmultiplegenomes.RAST.CDS.1060, Aliivibrio_sp._A10_bc56__testmultiplegenomes.RAST.CDS.1064, Aliivibrio_sp._A10_bc56__testmultiplegenomes.RAST.CDS.1061, Aliivibrio_sp._A10_bc56__testmultiplegenomes.RAST.CDS.1067, Aliivibrio_sp._A10_bc56__testmultiplegenomes.RAST.CDS.3947, Aliivibrio_sp._A10_bc56__testmultiplegenomes.RAST.CDS.3945, Aliivibrio_sp._A10_bc56__testmultiplegenomes.RAST.CDS.3946, Aliivibrio_sp._A10_bc56__testmultiplegenomes.RAST.CDS.4077, Aliivibrio_sp._A10_bc56__testmultiplegenomes.RAST.CDS.2517, Aliivibrio_sp._A10_bc56__testmultiplegenomes.RAST.CDS.1130, Aliivibrio_sp._A10_bc56__testmultiplegenomes.RAST.CDS.269, Aliivibrio_sp._A10_bc56__testmultiplegenomes.RAST.CDS.2042, Aliivibrio_sp._A10_bc56__testmultiplegenomes.RAST.CDS.861, Aliivibrio_sp._A10_bc56__testmultiplegenomes.RAST.CDS.2242, Aliivibrio_sp._A10_bc56__testmultiplegenomes.RAST.CDS.407, Aliivibrio_sp._A10_bc56__testmultiplegenomes.RAST.CDS.408, Aliivibrio_sp._A10_bc56__testmultiplegenomes.RAST.CDS.2936, Aliivibrio_sp._A10_bc56__testmultiplegenomes.RAST.CDS.2938, Aliivibrio_sp._A10_bc56__testmultiplegenomes.RAST.CDS.1855, Aliivibrio_sp._A10_bc56__testmultiplegenomes.RAST.CDS.2937, Aliivibrio_sp._A10_bc56__testmultiplegenomes.RAST.CDS.2939, Aliivibrio_sp._A10_bc56__testmultiplegenomes.RAST.CDS.1854, Aliivibrio_sp._A10_bc56__testmultiplegenomes.RAST.CDS.37, Aliivibrio_sp._A10_bc56__testmultiplegenomes.RAST.CDS.2824, Aliivibrio_sp._A10_bc56__testmultiplegenomes.RAST.CDS.3752, Aliivibrio_sp._A10_bc56__testmultiplegenomes.RAST.CDS.3753, Aliivibrio_sp._A10_bc56__testmultiplegenomes.RAST.CDS.2823, Aliivibrio_sp._A10_bc56__testmultiplegenomes.RAST.CDS.2697